MetaCyc:ornithine-citrulline shuttle in an organism or community that the file does not name
Subsystem of Model Exported from COBRA Toolbox (emilpaulitz/PCM), a genome-scale metabolic model of an organism or community that the file does not name. It holds 3 reactions and 4 genes.

1. Carbamoyl-phosphate:L-ornithine carbamoyltransferase, EC 2.1.3.3
   L-Ornithine + Carbamoyl phosphate ⇌ Orthophosphate + L-Citrulline  (chloroplast)
   Genes: ATCol_0_1G66160

2. CBP synthase, EC 6.3.5.5
   H2O, water + 2 Adenosine 5-triphosphate + Glutamine + Bicarbonate → 2 Adenosine 5-diphosphate + Orthophosphate + Glutamate + 2 H+, proton + Carbamoyl phosphate  (chloroplast)
   Genes: ATCol_0_1G36130 and ATCol_0_3G35660

3. Gln synthetase, EC 6.3.1.2
   Adenosine 5-triphosphate + Ammonia + Glutamate → Adenosine 5-diphosphate + Orthophosphate + Glutamine + H+, proton  (chloroplast)
   Genes: ATCol_0_5G34880